One subsystem of Bacteroides eggerthii DSM 20697 (cgj-tang/MAMBO_MCMC_run), a genome-scale metabolic model of Bacteroides eggerthii DSM 20697: 5 reactions and 2 genes.
The model file names no subsystems; reactions are grouped by the subsystem or pathway that their identifiers have in BiGG, VMH, KEGG or MetaCyc, so a group may be only a fragment of its pathway.

1. 5aizc decarboxylase, EC 4.1.1.21
   5-amino-1-(5-phospho-D-ribosyl)imidazole-4-carboxylate + H+ → 5-amino-1-(5-phospho-D-ribosyl)imidazole + CO2  (cytosol)
   Genes: 0000000.0.peg.2823

2. R06605 (unclear reaction, KEGG)
   5-Hydroxy-2-oxo-4-ureido-2,5-dihydro-1H-imidazole-5-carboxylate + H+ → (R)-Allantoin + CO2  (cytosol)

3. 2-oxo-4-hydroxy-4-carboxy-5-ureidoimidazoline decarboxylase, EC 4.1.1.97
   5-Hydroxy-2-oxo-4-ureido-2,5-dihydro-1H-imidazole-5-carboxylate + H+ → Allantoin + CO2  (cytosol)

4. RE3352, EC 1.1.1.184
   5-Hydroxyisourate + H2O ⇌ Allantoin + CO2  (cytosol)

5. Xanthine phosphoribosyltransferase, reversible, EC 2.4.2.22, 2.4.2.8
   Diphosphate + Xanthosine 5'-phosphate ⇌ 5-Phospho-alpha-D-ribose 1-diphosphate + Xanthine  (cytosol)
   Genes: 0000000.0.peg.1619

Subsystem: Purine catabolism